Lactobacillus casei strain LC5 (Tjmoutinho/Lactobacillus): Terpenoid backbone biosynthesis
Organism: Lacticaseibacillus casei
9 reactions and 12 genes.
The model file names no subsystems; reactions are grouped by the subsystem or pathway that their identifiers have in BiGG, VMH, KEGG or MetaCyc, so a group may be only a fragment of its pathway.

reaction | equation | compartment | EC | gene rule | PMID
ATP:(R)-mevalonate 5-phosphotransferase | ATP + Mevalonic acid <-> ADP + H+ + 5-phosphomevalonate | cytosol | 2.7.1.36 | 1582__SBML_DOTcSBML_DOT__peg_._1510 or (1582__SBML_DOTcSBML_DOT__peg_._2624 or 1582__SBML_DOTcSBML_DOT__peg_._333) | -
ATP:(R)-5-phosphomevalonate phosphotransferase | ATP + H+ + 5-phosphomevalonate <-> ADP + 5-diphosphomevalonate | cytosol | 2.7.4.2 | 1582__SBML_DOTcSBML_DOT__peg_._1061 | -
ATP:(R)-5-diphosphomevalonate carboxy-lyase (adding ATP; isopentenyl-diphosphate-forming) | ATP + 5-diphosphomevalonate -> ADP + Phosphate + CO2 + Isopentenyldiphosphate | cytosol | 4.1.1.33 | 1582__SBML_DOTcSBML_DOT__peg_._1511 | -
trans,trans-Farnesyl-diphosphate:isopentenyl-diphosphate farnesyltranstransferase | Isopentenyldiphosphate + Farnesyldiphosphate -> PPi + H+ + Geranylgeranyl diphosphate | cytosol | 2.5.1.29 | (1582__SBML_DOTcSBML_DOT__peg_._2147 or 1582__SBML_DOTcSBML_DOT__peg_._2308) or 1582__SBML_DOTcSBML_DOT__peg_._2306 | -
Isopentenyl-diphosphate delta3-delta2-isomerase | Isopentenyldiphosphate <-> DMAPP | cytosol | 5.3.3.2 | 1582__SBML_DOTcSBML_DOT__peg_._1512 | -
Dimethylallyl-diphosphate:isopentenyl-diphosphate | Isopentenyldiphosphate + DMAPP -> PPi + H+ + Geranyldiphosphate | cytosol | 2.5.1.1 | 1582__SBML_DOTcSBML_DOT__peg_._1644 | -
Geranyl-diphosphate:isopentenyl-diphosphate geranyltrans-transferase | Isopentenyldiphosphate + Geranyldiphosphate -> PPi + H+ + Farnesyldiphosphate | cytosol | 2.5.1.10 | 1582__SBML_DOTcSBML_DOT__peg_._1644 or 1582__SBML_DOTcSBML_DOT__peg_._1644 | -
Undecaprenyl diphosphate synthase | 8 Isopentenyldiphosphate + Farnesyldiphosphate <-> 8 PPi + 8 H+ + Bactoprenyl diphosphate | cytosol | 2.5.1.31 | 1582__SBML_DOTcSBML_DOT__peg_._1587 | -
(R)-Mevalonate:NAD+ oxidoreductase (CoA-acetylating) | 2 NAD + CoA + Mevalonic acid <-> 2 NADH + 2 H+ + HMG-CoA | cytosol | 1.1.1.88 | 1582__SBML_DOTcSBML_DOT__peg_._1801 | -

Genes: 1582__SBML_DOTcSBML_DOT__peg_._2147, 1582__SBML_DOTcSBML_DOT__peg_._2308, 1582__SBML_DOTcSBML_DOT__peg_._2306, 1582__SBML_DOTcSBML_DOT__peg_._1512, 1582__SBML_DOTcSBML_DOT__peg_._1511, 1582__SBML_DOTcSBML_DOT__peg_._1510, 1582__SBML_DOTcSBML_DOT__peg_._2624, 1582__SBML_DOTcSBML_DOT__peg_._333, 1582__SBML_DOTcSBML_DOT__peg_._1801, 1582__SBML_DOTcSBML_DOT__peg_._1644, 1582__SBML_DOTcSBML_DOT__peg_._1061, 1582__SBML_DOTcSBML_DOT__peg_._1587